One subsystem of Path2Models BMID000000140606, a genome-scale metabolic model of Actinobacillus pleuropneumoniae serotype 7 (strain AP76): 1 reaction and 1 gene.
The model assigns no subsystems; reactions are grouped by the KEGG pathway of their KEGG reaction, so a group may be only a fragment of its pathway. Arrows are two-way because the pipeline did not curate directions.

- Dimethylallyl diphosphate + polynucleotide <-> diphosphate(3-) + tRNA containing 6-isopentenyladenosine in the intracellular. delta2-isopentenyl-diphosphate:tRNA isopentenyltransferase (EC 2.5.1.75, 2.5.1.8), encoded by APP7_2048.

Subsystem: Zeatin biosynthesis